F_nucleatum_subsp_vincentii (behzadk/ParaGEM): Pentose phosphate pathway
Organism: an organism or community that the file does not name
8 reactions and 7 genes.
The model file names no subsystems; reactions are grouped by the subsystem or pathway that their identifiers have in BiGG, VMH, KEGG or MetaCyc, so a group may be only a fragment of its pathway.

reaction | equation | compartment | EC | gene rule | PMID
Glucose 6 phosphate isomerase | D-Glucose 6-phosphate ⇌ Beta D glucose 6 phosphate | cytosol | 5.3.1.9 | EAA23978_1 | -
Ribose-5-phosphate isomerase | Alpha-D-Ribose 5-phosphate ⇌ D-Ribulose 5-phosphate | cytosol | 5.3.1.6 | EAA23192_1 | -
Ribulose 5-phosphate 3-epimerase | D-Ribulose 5-phosphate ⇌ D-Xylulose 5-phosphate | cytosol | 5.1.3.1 | EAA23792_1 | -
Transketolase | Alpha-D-Ribose 5-phosphate + D-Xylulose 5-phosphate ⇌ Glyceraldehyde 3-phosphate + Sedoheptulose 7-phosphate | cytosol | 2.2.1.1 | EAA24606_1 and EAA24607_1 | -
Transketolase | D-Erythrose 4-phosphate + D-Xylulose 5-phosphate ⇌ D-Fructose 6-phosphate + Glyceraldehyde 3-phosphate | cytosol | 2.2.1.1 | EAA24606_1 and EAA24607_1 | -
Phosphofructokinase (s7p) | ATP + Sedoheptulose 7-phosphate → ADP + H+ + Sedoheptulose 1,7-bisphosphate | cytosol | 2.7.1.11 | EAA25082_1 | -
Sedoheptulose 1,7-bisphosphate D-glyceraldehyde-3-phosphate-lyase | Sedoheptulose 1,7-bisphosphate ⇌ Dihydroxyacetone phosphate + D-Erythrose 4-phosphate | cytosol | 4.1.2.13 | EAA23353_1 | -
Sedoheptulose-bisphosphatase | H2O + Sedoheptulose 1,7-bisphosphate → Phosphate + Sedoheptulose 7-phosphate | cytosol | 3.1.3.37 | - | -